One subsystem of NT5076 (franciscozorrilla/melanie_screen_GEMs), a genome-scale metabolic model of an organism or community that the file does not name: 11 reactions and 16 genes.
The model file names no subsystems; reactions are grouped by the subsystem or pathway that their identifiers have in BiGG, VMH, KEGG or MetaCyc, so a group may be only a fragment of its pathway.

- FADH2 + Menaquinone 8 → FAD + Menaquinol 8 in the cytosol. Menaquinone:FAD oxidoreductase, encoded by NZ_AAXA02000015_1_368 or (NZ_AAXA02000013_1_31 and NZ_AAXA02000015_1_368) or (NZ_AAXA02000013_1_30 and NZ_AAXA02000013_1_31 and NZ_AAXA02000015_1_368).
- 2 Fe3+ [extracellular space] + Ubiquinol [cytosol] → 2 Fe2+ [extracellular space] + 2 H+ [extracellular space] + Ubiquinone [cytosol]. Quinon:iron(III) oxidoreductase, no gene assigned.
- 2 Flavodoxin reduced + H+ + NADH + 2 NADP+ ⇌ 2 Flavodoxin semi oxidized + NAD+ + 2 NADPH in the cytosol. Flavodoxin : nadp reductase, encoded by NZ_AAXA02000012_1_101 and NZ_AAXA02000012_1_96.
- 3 H+ [cytosol] + NADH [cytosol] + Ubiquinone [cytosol] → NAD+ [cytosol] + 2 H+ [extracellular space] + Ubiquinol [cytosol]. NADH dehydrogenase, encoded by NZ_AAXA02000012_1_95 or NZ_AAXA02000014_1_12.
- H+ + NADH + 2 NADP+ + Ferredoxin (reduced form 4:2) → NAD+ + 2 NADPH + Ferredoxin (oxidized form 4:2) in the cytosol. Ferredoxin : nadp reductase, encoded by NZ_AAXA02000012_1_101 and NZ_AAXA02000012_1_96.
- 2 H2 + NADP+ + Ferredoxin (oxidized form 4:2) ⇌ 3 H+ + NADPH + Ferredoxin (reduced form 4:2) in the cytosol. Ferredoxin NADPH linked hydrogenase, encoded by NZ_AAXA02000014_1_12 or (NZ_AAXA02000012_1_95 and NZ_AAXA02000014_1_12).
- 3 H+ + NADH + Ferredoxin (reduced form 4:2) → 2 H2 + NAD+ + Ferredoxin (oxidized form 4:2) in the cytosol. Ferredoxin NADH linked hydrogenase, encoded by NZ_AAXA02000014_1_12 or (NZ_AAXA02000012_1_95 and NZ_AAXA02000014_1_12) or (NZ_AAXA02000014_1_11 and NZ_AAXA02000014_1_12 and NZ_AAXA02000014_1_13).
- FADH2 + 2 NAD+ + Ferredoxin (reduced form 4:2) ⇌ FAD + 2 NADH + Ferredoxin (oxidized form 4:2) in the cytosol. NAD:FAD oxidoreductase, encoded by NZ_AAXA02000013_1_31 or (NZ_AAXA02000013_1_30 and NZ_AAXA02000013_1_31).
- 2 H+ [cytosol] + H2 [cytosol] + Menaquinone 8 [cytosol] → Menaquinol 8 [cytosol] + 2 H+ [extracellular space]. Hydrogenase (menaquinone8: 2 protons), encoded by NZ_AAXA02000013_1_241 and NZ_AAXA02000013_1_242 and NZ_AAXA02000013_1_243 and NZ_AAXA02000013_1_244.
- NADH + 2 Rubredoxin oxidized → H+ + NAD+ + 2 Rubredoxin reduced in the cytosol. Rubredoxin oxidoreductase, encoded by NZ_AAXA02000005_1_18 or (NZ_AAXA02000005_1_14 and NZ_AAXA02000005_1_18).
- 4 H+ + O2 + 4 Rubredoxin reduced → 2 H2O + 4 Rubredoxin oxidized in the cytosol. Rubredoxin oxygen reductase, encoded by NZ_AAXA02000012_1_53 or (NZ_AAXA02000005_1_14 and NZ_AAXA02000012_1_53).

Subsystem: Energy Metabolism